A KEGG organism pathway
Organism: Pseudomonas bubulae (Prokaryotes > Bacteria > other Gammaproteobacteria > Pseudomonas)
Derived from the reference map by orthology, which does not show that the pathway is active here.
Only part of this genome's gene assignments is listed here. (part 4 of 6)

Reaction sequence 55 (genes listed for only part of it):
8) 3-Deoxy-D-manno-octulosonyl-lipid IV(A) <=> KDO2-lipid IVA. 3-Deoxy-D-manno-octulosonyl-lipid IV(A) + CMP-3-deoxy-D-manno-octulosonate <=> KDO2-lipid IVA + CMP (R05074, EC 2.4.99.13). Catalysed by 3-deoxy-D-manno-octulosonic-acid transferase: waaA.
9) KDO2-lipid IVA <=> Lauroyl-KDO2-lipid IV(A). Reaction R05146.
10) Lauroyl-KDO2-lipid IV(A) <=> KDO2-lipid A. Reaction R05075.

Reaction sequence 56 (genes listed for only part of it):
1) L-Glutamyl-tRNA(Glu) <=> (S)-4-Amino-5-oxopentanoate. Reaction R04109 (hemA), as in step 2 of reaction sequence 5.
2) (S)-4-Amino-5-oxopentanoate <=> 5-Aminolevulinate. Reaction R02272 (hemL), as in step 3 of reaction sequence 5.
3) 5-Aminolevulinate <=> Porphobilinogen. Reaction R00036 (hemB), as in step 4 of reaction sequence 5.
4) Porphobilinogen <=> Hydroxymethylbilane. Reaction R00084 (hemC), as in step 5 of reaction sequence 5.
5) Hydroxymethylbilane <=> Uroporphyrinogen III. Reaction R03165.
6) Uroporphyrinogen III <=> Precorrin 2. Reaction R03194 (cysG, cobA), as in step 1 of reaction sequence 54.
7) Precorrin 2 <=> Sirohydrochlorin. Precorrin 2 + NAD+ <=> Sirohydrochlorin + NADH + H+ (R03947, EC 1.3.1.76). Catalysed by uroporphyrin-III C-methyltransferase / precorrin-2 dehydrogenase / sirohydrochlorin ferrochelatase: cysG.
8) Sirohydrochlorin <=> Siroheme. Siroheme + 2 H+ <=> Fe2+ + Sirohydrochlorin (R02864, EC 4.99.1.4). Catalysed by uroporphyrin-III C-methyltransferase / precorrin-2 dehydrogenase / sirohydrochlorin ferrochelatase: cysG.

Reaction sequence 57 (genes listed for only part of it):
1) Acetyl-CoA + Oxaloacetate <=> Citrate. Reaction R00351 (gltA, prpC), as in step 1 of reaction sequence 13.
2) Citrate <=> cis-Aconitate. Reaction R01325 (acnB, acnA), as in step 2 of reaction sequence 13.
3) cis-Aconitate <=> Isocitrate. Reaction R01900 (acnB, acnA), as in step 2 of reaction sequence 13.
4) Isocitrate <=> Glyoxylate. Isocitrate <=> Succinate + Glyoxylate (R00479, EC 4.1.3.1). Catalysed by isocitrate/methylisocitrate lyase: aceA.
5) Acetyl-CoA + Glyoxylate <=> (S)-Malate. (S)-Malate + CoA <=> Acetyl-CoA + H2O + Glyoxylate (R00472, EC 2.3.3.9). Catalysed by malate synthase: V6B39_05920.
6) (S)-Malate <=> Oxaloacetate. Reaction R00342.

Reaction sequence 58 (genes listed for only part of it):
1) L-Aspartate <=> 4-Phospho-L-aspartate. Reaction R00480.
2) 4-Phospho-L-aspartate <=> L-Aspartate 4-semialdehyde. Reaction R02291 (asd), as in step 2 of reaction sequence 7.
3) L-Aspartate 4-semialdehyde <=> L-Homoserine. L-Homoserine + NAD+ <=> L-Aspartate 4-semialdehyde + NADH + H+ (R01773, EC 1.1.1.3). Catalysed by homoserine dehydrogenase: V6B39_22240. Alternatively: L-Homoserine + NADP+ <=> L-Aspartate 4-semialdehyde + NADPH + H+ (R01775, EC 1.1.1.3). Catalysed by homoserine dehydrogenase: V6B39_22240.
4) L-Homoserine <=> O-Succinyl-L-homoserine. Reaction R01777.
5) O-Succinyl-L-homoserine <=> L-Cystathionine. Reaction R03260.
6) From the product of step 3: L-Homoserine <=> O-Phospho-L-homoserine. Reaction R01771.
7) O-Phospho-L-homoserine <=> L-Cystathionine. Reaction R13363.
8) L-Cystathionine <=> L-Homocysteine. Reaction R01286.
9) L-Homocysteine <=> L-Methionine. 5-Methyltetrahydrofolate + L-Homocysteine <=> Tetrahydrofolate + L-Methionine (R00946, EC 2.1.1.13). Catalysed by 5-methyltetrahydrofolate--homocysteine methyltransferase: metH (V6B39_14665). Alternatively: 5-Methyltetrahydropteroyltri-L-glutamate + L-Homocysteine <=> Tetrahydropteroyltri-L-glutamate + L-Methionine (R04405, EC 2.1.1.14). Catalysed by 5-methyltetrahydropteroyltriglutamate--homocysteine methyltransferase: metE (V6B39_09070).

Reaction sequence 59 (genes listed for only part of it):
1) Xanthine <=> Urate. Xanthine + NAD+ + H2O <=> Urate + NADH + H+ (R02103, EC 1.17.1.4). Catalysed by xanthine dehydrogenase large subunit: xdhB (V6B39_12205).
2) Urate <=> 5-Hydroxyisourate. Reaction R02106 or R09514.
3) 5-Hydroxyisourate <=> 5-Hydroxy-2-oxo-4-ureido-2,5-dihydro-1H-imidazole-5-carboxylate. 5-Hydroxyisourate + H2O <=> 5-Hydroxy-2-oxo-4-ureido-2,5-dihydro-1H-imidazole-5-carboxylate (R06601, EC 3.5.2.17). Catalysed by 5-hydroxyisourate hydrolase: uraH (V6B39_02805), uraH (V6B39_18925).
4) 5-Hydroxy-2-oxo-4-ureido-2,5-dihydro-1H-imidazole-5-carboxylate <=> (S)-Allantoin. 5-Hydroxy-2-oxo-4-ureido-2,5-dihydro-1H-imidazole-5-carboxylate <=> (S)-Allantoin + CO2 (R06604, EC 4.1.1.97). Catalysed by 2-oxo-4-hydroxy-4-carboxy-5-ureidoimidazoline decarboxylase: uraD (V6B39_18935).
5) (S)-Allantoin <=> Allantoate. (S)-Allantoin + H2O <=> Allantoate (R02425, EC 3.5.2.5). Catalysed by allantoinase: puuE (V6B39_18930).
6) Allantoate <=> Urea. Allantoate + H2O <=> (S)-Ureidoglycolate + Urea (R02422, EC 3.5.3.4). Catalysed by allantoicase: alc (V6B39_18940).

Reaction sequence 60 (genes listed for only part of it):
1) Sulfur-carrier protein <=> Adenylyl-[sulfur-carrier protein]. Reaction R07459.
2) Adenylyl-[sulfur-carrier protein] <=> Thiocarboxy-[sulfur-carrier protein]. [Enzyme]-S-sulfanylcysteine + Adenylyl-[sulfur-carrier protein] + Reduced acceptor <=> AMP + Thiocarboxy-[sulfur-carrier protein] + [Enzyme]-cysteine + Acceptor (R07461, EC 2.8.1.4). Catalysed by tRNA uracil 4-sulfurtransferase: thiI (V6B39_02610).
3) New starting compound: Glycine <=> Iminoglycine. Glycine + Oxygen <=> Iminoglycine + Hydrogen peroxide (R07463, EC 1.4.3.19). Catalysed by glycine oxidase: thiO (V6B39_07825).
4) 1-Deoxy-D-xylulose 5-phosphate + Iminoglycine + Thiocarboxy-[sulfur-carrier protein] <=> 2-[(2R,5Z)-2-Carboxy-4-methylthiazol-5(2H)-ylidene]ethyl phosphate. Reaction R10247.
5) 2-[(2R,5Z)-2-Carboxy-4-methylthiazol-5(2H)-ylidene]ethyl phosphate <=> 2-(2-Carboxy-4-methylthiazol-5-yl)ethyl phosphate. Reaction R09977.
6) New starting compound: Aminoimidazole ribotide <=> 4-Amino-2-methyl-5-(phosphooxymethyl)pyrimidine. Aminoimidazole ribotide + S-Adenosyl-L-methionine <=> 4-Amino-2-methyl-5-(phosphooxymethyl)pyrimidine + 5'-Deoxyadenosine + L-Methionine + Formate + CO (R03472, EC 4.1.99.17). Catalysed by phosphomethylpyrimidine synthase: thiC (V6B39_01830).
7) 4-Amino-2-methyl-5-(phosphooxymethyl)pyrimidine <=> 4-Amino-5-hydroxymethyl-2-methylpyrimidine diphosphate. Reaction R04509.
8) 4-Amino-5-hydroxymethyl-2-methylpyrimidine diphosphate + 2-(2-Carboxy-4-methylthiazol-5-yl)ethyl phosphate <=> Thiamin monophosphate. 4-Amino-5-hydroxymethyl-2-methylpyrimidine diphosphate + 2-(2-Carboxy-4-methylthiazol-5-yl)ethyl phosphate <=> Thiamin monophosphate + Diphosphate + CO2 (R10712, EC 2.5.1.3). Catalysed by thiamine-phosphate pyrophosphorylase: thiE (V6B39_07155).
9) Thiamin monophosphate <=> Thiamin diphosphate. ATP + Thiamin monophosphate <=> ADP + Thiamin diphosphate (R00617, EC 2.7.4.16). Catalysed by thiamine-monophosphate kinase: thiL (V6B39_06760).

Reaction sequence 61:
1) L-Glutamate <=> 4-Aminobutanoate. L-Glutamate <=> 4-Aminobutanoate + CO2 (R00261, EC 4.1.1.15). Catalysed by glutamate decarboxylase: V6B39_07895.
2) 4-Aminobutanoate <=> Succinate semialdehyde. 4-Aminobutanoate + 2-Oxoglutarate <=> Succinate semialdehyde + L-Glutamate (R01648, EC 2.6.1.19). Catalysed by 5-aminovalerate/4-aminobutyrate aminotransferase: gabT.
3) Succinate semialdehyde <=> Succinate. Succinate semialdehyde + NAD+ + H2O <=> Succinate + NADH + H+ (R00713, EC 1.2.1.16). Catalysed by succinate-semialdehyde dehydrogenase / glutarate-semialdehyde dehydrogenase: gabD. Alternatively: Succinate semialdehyde + NADP+ + H2O <=> Succinate + NADPH + H+ (R00714, EC 1.2.1.16, 1.2.1.79). Catalysed by succinate-semialdehyde dehydrogenase / glutarate-semialdehyde dehydrogenase: gabD.

Reaction sequence 62 (genes listed for only part of it):
1) ADP <=> dADP. Reaction R02017.
2) dADP <=> dATP. ATP + dADP <=> ADP + dATP (R01137, EC 2.7.4.6). Catalysed by nucleoside-diphosphate kinase: ndk.
3) New starting compound: GDP <=> dGDP. Reaction R02019.
4) dGDP <=> dGTP. ATP + dGDP <=> ADP + dGTP (R01857, EC 2.7.4.6). Catalysed by nucleoside-diphosphate kinase: ndk.
5) New starting compound: CDP <=> dCDP. Reaction R02024.
6) dCDP <=> dCTP. ATP + dCDP <=> ADP + dCTP (R02326, EC 2.7.4.6). Catalysed by nucleoside-diphosphate kinase: ndk.
7) New starting compound: UDP <=> dUDP. Reaction R02018.
8) dUDP <=> dUTP. Reaction R02331 (ndk), as in step 2 of reaction sequence 36.

Reaction sequence 63 (genes listed for only part of it):
1) L-Tyrosine <=> 3-(4-Hydroxyphenyl)pyruvate. L-Tyrosine + 2-Oxoglutarate <=> 3-(4-Hydroxyphenyl)pyruvate + L-Glutamate (R00734, EC 2.6.1.9). Catalysed by histidinol-phosphate aminotransferase: hisC.
2) 3-(4-Hydroxyphenyl)pyruvate <=> Homogentisate. Reaction R02521.
3) Homogentisate <=> 4-Maleylacetoacetate. Homogentisate + Oxygen <=> 4-Maleylacetoacetate (R02519, EC 1.13.11.5). Catalysed by homogentisate 1,2-dioxygenase: hmgA (V6B39_22675).
4) 4-Maleylacetoacetate <=> 4-Fumarylacetoacetate (R03181, EC 5.2.1.2). Catalysed by maleylacetoacetate isomerase: maiA (V6B39_22665).
5) 4-Fumarylacetoacetate <=> Acetoacetate + Fumarate. Acetoacetate + Fumarate <=> 4-Fumarylacetoacetate + H2O (R01364, EC 3.7.1.2). Catalysed by fumarylacetoacetase: fahA (V6B39_22670).

Reaction sequence 64:
1) Dimethylallyl diphosphate + Isopentenyl diphosphate <=> Geranyl diphosphate. Dimethylallyl diphosphate + Isopentenyl diphosphate <=> Diphosphate + Geranyl diphosphate (R01658, EC 2.5.1.1). Catalysed by geranylgeranyl diphosphate synthase, type II: ispA (V6B39_06790).
2) Geranyl diphosphate + Isopentenyl diphosphate <=> trans,trans-Farnesyl diphosphate. Geranyl diphosphate + Isopentenyl diphosphate <=> Diphosphate + trans,trans-Farnesyl diphosphate (R02003, EC 2.5.1.10). Catalysed by geranylgeranyl diphosphate synthase, type II: ispA.
3) trans,trans-Farnesyl diphosphate + Isopentenyl diphosphate <=> Geranylgeranyl diphosphate. trans,trans-Farnesyl diphosphate + Isopentenyl diphosphate <=> Diphosphate + Geranylgeranyl diphosphate (R02061, EC 2.5.1.29). Catalysed by geranylgeranyl diphosphate synthase, type II: ispA.

Reaction sequence 65 (genes listed for only part of it):
1) UMP <=> UDP. ATP + UMP <=> ADP + UDP (R00158, EC 2.7.4.22). Catalysed by uridylate kinase: pyrH (V6B39_21930).
2) UDP <=> UTP. ATP + UDP <=> ADP + UTP (R00156, EC 2.7.4.6). Catalysed by nucleoside-diphosphate kinase: ndk.
3) UTP <=> CTP. Reaction R00571 or R00573.
4) CTP <=> CDP. ATP + CDP <=> ADP + CTP (R00570, EC 2.7.4.6). Catalysed by nucleoside-diphosphate kinase: ndk.

Reaction sequence 66 (genes listed for only part of it):
1) L-Arginine <=> Agmatine. L-Arginine <=> Agmatine + CO2 (R00566, EC 4.1.1.19). Catalysed by arginine decarboxylase: speA (V6B39_01175).
2) Agmatine <=> Putrescine. Reaction R01157.
3) New starting compound: S-Adenosyl-L-methionine <=> S-Adenosylmethioninamine. S-Adenosyl-L-methionine + H+ <=> S-Adenosylmethioninamine + CO2 (R00178, EC 4.1.1.50). Catalysed by S-adenosylmethionine decarboxylase: speD (V6B39_06235).
4) S-Adenosylmethioninamine + Putrescine <=> Spermidine. S-Adenosylmethioninamine + Putrescine <=> 5'-Methylthioadenosine + Spermidine (R01920, EC 2.5.1.16). Catalysed by spermidine synthase: speE (V6B39_18805).

Reaction sequence 67 (genes listed for only part of it):
1) Tetrahydrofolate <=> 5,10-Methylenetetrahydrofolate. Reaction R00945 (glyA), as in step 4 of reaction sequence 17.
2) 5,10-Methylenetetrahydrofolate <=> 5,10-Methenyltetrahydrofolate. 5,10-Methylenetetrahydrofolate + NADP+ <=> 5,10-Methenyltetrahydrofolate + NADPH (R01220, EC 1.5.1.5). Catalysed by methylenetetrahydrofolate dehydrogenase (NADP+) / methenyltetrahydrofolate cyclohydrolase: folD (V6B39_20320).
3) 5,10-Methenyltetrahydrofolate <=> 10-Formyltetrahydrofolate. 5,10-Methenyltetrahydrofolate + H2O <=> 10-Formyltetrahydrofolate + H+ (R01655, EC 3.5.4.9). Catalysed by methylenetetrahydrofolate dehydrogenase (NADP+) / methenyltetrahydrofolate cyclohydrolase: folD.
4) 10-Formyltetrahydrofolate <=> Tetrahydrofolate. Reaction R00943.

Reaction sequence 68 (genes listed for only part of it):
1) Pyruvate <=> (R)-2-Methylmalate. Reaction R07399.
2) (R)-2-Methylmalate <=> 2-Methylmaleate. (R)-2-Methylmalate <=> 2-Methylmaleate + H2O (R03896, EC 4.2.1.35). Catalysed by 3-isopropylmalate/(R)-2-methylmalate dehydratase large subunit: leuC; 3-isopropylmalate/(R)-2-methylmalate dehydratase small subunit: leuD.
3) 2-Methylmaleate <=> D-erythro-3-Methylmalate. 2-Methylmaleate + H2O <=> D-erythro-3-Methylmalate (R03898, EC 4.2.1.35). Catalysed by 3-isopropylmalate/(R)-2-methylmalate dehydratase large subunit: leuC; 3-isopropylmalate/(R)-2-methylmalate dehydratase small subunit: leuD.
4) D-erythro-3-Methylmalate <=> 2-Oxobutanoate. 2-Oxobutanoate + CO2 + NADH + H+ <=> D-erythro-3-Methylmalate + NAD+ (R00994, EC 1.1.1.85). Catalysed by 3-isopropylmalate dehydrogenase: leuB.

Reaction sequence 69 (genes listed for only part of it):
1) D-Glucose 1-phosphate <=> ADP-glucose. Reaction R00948.
2) ADP-glucose <=> Amylose. ADP-glucose + Amylose <=> ADP + Amylose (R02421, EC 2.4.1.21). Catalysed by starch synthase: glgA (V6B39_13090).
3) Amylose <=> Starch (R02110, EC 2.4.1.18). Catalysed by 1,4-alpha-glucan branching enzyme: glgB (V6B39_13065).
4) Starch <=> Maltodextrin. Starch + n H2O <=> (n+1) Maltodextrin (R11261, EC 3.2.1.68). Catalysed by isoamylase: glgX (V6B39_13075).
5) Maltodextrin <=> 1-alpha-D-[(1->4)-alpha-D-Glucosyl](n-1)-alpha-D-glucopyranoside. Reaction R01824.
6) 1-alpha-D-[(1->4)-alpha-D-Glucosyl](n-1)-alpha-D-glucopyranoside <=> alpha,alpha-Trehalose. Reaction R11256.

Reaction sequence 70 (genes listed for only part of it):
1) GMP <=> Guanosine. GMP + H2O <=> Guanosine + Orthophosphate (R01227, EC 3.1.3.5, 3.1.3.-). Catalysed by 5'-nucleotidase: V6B39_11465; 5'/3'-nucleotidase: surE (V6B39_16275), surE (V6B39_21800); GMP/IMP 5'-nucleotidase: yrfG (V6B39_02965).
2) Guanosine <=> Guanine. Reaction R02147.
3) Guanine <=> Xanthine. Guanine + H2O <=> Xanthine + Ammonia (R01676, EC 3.5.4.3). Catalysed by guanine deaminase: guaD (V6B39_12195).
4) Xanthine <=> Urate. Reaction R02103 (xdhB), as in step 1 of reaction sequence 59.

Reaction sequence 71 (genes listed for only part of it):
1) Ammonia <=> L-Glutamine. Reaction R00253.
2) L-Glutamine <=> Carbamoyl phosphate. 2 ATP + L-Glutamine + HCO3- + H2O <=> 2 ADP + Orthophosphate + L-Glutamate + Carbamoyl phosphate (R00575, EC 6.3.5.5). Catalysed by carbamoyl-phosphate synthase large subunit: carB (V6B39_00280); carbamoyl-phosphate synthase small subunit: carA (V6B39_00285).
3) Carbamoyl phosphate <=> L-Citrulline. Carbamoyl phosphate + L-Ornithine <=> Orthophosphate + L-Citrulline (R01398, EC 2.1.3.3). Catalysed by ornithine carbamoyltransferase: V6B39_21570.
4) L-Citrulline <=> N-(L-Arginino)succinate. Reaction R01954.
5) N-(L-Arginino)succinate <=> L-Arginine. N-(L-Arginino)succinate <=> Fumarate + L-Arginine (R01086, EC 4.3.2.1). Catalysed by argininosuccinate lyase: argH (V6B39_03330).
6) L-Arginine <=> CO2 + Ammonia. Reaction R13308.

Reaction sequence 72 (genes listed for only part of it):
1) L-Methionine <=> S-Adenosyl-L-methionine. Orthophosphate + Diphosphate + S-Adenosyl-L-methionine <=> ATP + L-Methionine + H2O (R00177, EC 2.5.1.6). Catalysed by S-adenosylmethionine synthetase: metK (V6B39_05845).
2) S-Adenosyl-L-methionine <=> S-Adenosyl-L-homocysteine. Reaction R04858.
3) S-Adenosyl-L-homocysteine <=> L-Homocysteine. S-Adenosyl-L-homocysteine + H2O <=> Adenosine + L-Homocysteine (R00192, EC 3.13.2.1). Catalysed by adenosylhomocysteinase: ahcY (V6B39_05750).
4) L-Serine + L-Homocysteine <=> L-Cystathionine. Reaction R01290.

Further reactions:
- Acetyl-CoA <=> Malonyl-CoA. ATP + Acetyl-CoA + HCO3- <=> ADP + Orthophosphate + Malonyl-CoA (R00742, EC 6.4.1.2). Catalysed by acetyl-CoA carboxylase, biotin carboxylase subunit: accC (V6B39_01220); acetyl-CoA carboxylase carboxyl transferase subunit beta: accD (V6B39_13450); acetyl-CoA carboxylase biotin carboxyl carrier protein: accB (V6B39_01215).
- 3-Oxopropanoate <=> 3-Hydroxypropanoate. 3-Hydroxypropanoate + NADP+ <=> 3-Oxopropanoate + NADPH + H+ (R09289, EC 1.1.1.-). Catalysed by 3-hydroxy acid dehydrogenase / malonic semialdehyde reductase: V6B39_01500.
- 3-Hydroxypropionyl-CoA <=> Propenoyl-CoA. 3-Hydroxypropionyl-CoA <=> Propenoyl-CoA + H2O (R03045, EC 4.2.1.17). Catalysed by enoyl-CoA hydratase: V6B39_17150; 3-hydroxyacyl-CoA dehydrogenase / enoyl-CoA hydratase / 3-hydroxybutyryl-CoA epimerase / enoyl-CoA isomerase: fadB.
- Malonyl-CoA + Acyl-carrier protein <=> Malonyl-[acyl-carrier protein]. Malonyl-CoA + Acyl-carrier protein <=> CoA + Malonyl-[acyl-carrier protein] (R01626, EC 2.3.1.39). Catalysed by [acyl-carrier-protein] S-malonyltransferase: fabD (V6B39_10590).
- 4-Hydroxy-2-oxopentanoate <=> Pyruvate + Acetaldehyde. Acetaldehyde + Pyruvate <=> 4-Hydroxy-2-oxopentanoate (R00750, EC 4.1.3.39). Catalysed by 4-hydroxy-2-oxovalerate/4-hydroxy-2-oxohexanoate aldolase: dmpG (V6B39_16915).
- 4-Hydroxy-2-oxohexanoic acid <=> Pyruvate + Propanal. Propanal + Pyruvate <=> 4-Hydroxy-2-oxohexanoic acid (R05298, EC 4.1.3.43). Catalysed by 4-hydroxy-2-oxovalerate/4-hydroxy-2-oxohexanoate aldolase: dmpG.
- 2-Oxoglutarate <=> L-Glutamate. L-Glutamate + NADP+ + H2O <=> 2-Oxoglutarate + Ammonia + NADPH + H+ (R00248, EC 1.4.1.13, 1.4.1.4). Catalysed by glutamate dehydrogenase (NADP+): gdhA (V6B39_07680); glutamate synthase (NADPH) large chain: gltB (V6B39_02250).
- D-Erythrose 4-phosphate + Glycerone phosphate <=> Sedoheptulose 1,7-bisphosphate. Sedoheptulose 1,7-bisphosphate <=> Glycerone phosphate + D-Erythrose 4-phosphate (R01829, EC 4.1.2.13). Catalysed by fructose-bisphosphate aldolase, class II: fba.
- S-Methyl-5-thio-D-ribose 1-phosphate <=> S-Methyl-5-thio-D-ribulose 1-phosphate (R04420, EC 5.3.1.23). Catalysed by methylthioribose-1-phosphate isomerase: mtnA (V6B39_12040).
- 2,3-Diketo-5-methylthiopentyl-1-phosphate <=> 1,2-Dihydroxy-5-(methylthio)pent-1-en-3-one. 2,3-Diketo-5-methylthiopentyl-1-phosphate + H2O <=> 1,2-Dihydroxy-5-(methylthio)pent-1-en-3-one + Orthophosphate (R07395, EC 3.1.3.77). Catalysed by enolase-phosphatase E1: mtnC (V6B39_18830).
- Cobalt-factor III <=> Cobalt-precorrin 4. S-Adenosyl-L-methionine + Cobalt-factor III + Reduced acceptor <=> S-Adenosyl-L-homocysteine + Cobalt-precorrin 4 + Acceptor (R11580, EC 2.1.1.272). Catalysed by cobalt-precorrin 5A hydrolase / cobalt-factor III methyltransferase / precorrin-3B C17-methyltransferase: cobJ.
- Cobalt-precorrin 4 <=> Cobalt-precorrin 5A. Cobalt-precorrin 4 + S-Adenosyl-L-methionine <=> Cobalt-precorrin 5A + S-Adenosyl-L-homocysteine (R05810, EC 2.1.1.271). Catalysed by precorrin-4/cobalt-precorrin-4 C11-methyltransferase: cobM.
- Cobalt-precorrin 5A <=> Cobalt-precorrin 5B. Cobalt-precorrin 5A + H2O <=> Cobalt-precorrin 5B + Acetaldehyde (R07772, EC 3.7.1.12). Catalysed by cobalt-precorrin 5A hydrolase / cobalt-factor III methyltransferase / precorrin-3B C17-methyltransferase: cobJ.
- Cobalt-dihydro-precorrin 6 <=> Cobalt-precorrin 7. Cobalt-dihydro-precorrin 6 + S-Adenosyl-L-methionine <=> Cobalt-precorrin 7 + S-Adenosyl-L-homocysteine + CO2 (R07774, EC 2.1.1.196). Catalysed by precorrin-6B C5,15-methyltransferase / cobalt-precorrin-6B C5,C15-methyltransferase: cbiE.
- Cobalt-precorrin 7 <=> Cobalt-precorrin 8. Cobalt-precorrin 7 + S-Adenosyl-L-methionine <=> Cobalt-precorrin 8 + S-Adenosyl-L-homocysteine (R07775, EC 2.1.1.289). Catalysed by precorrin-6B C5,15-methyltransferase / cobalt-precorrin-6B C5,C15-methyltransferase: cbiE.
- Cobyrinate <=> Cob(II)yrinate a,c diamide. Cobyrinate + 2 L-Glutamine + 2 ATP + 2 H2O <=> Cob(II)yrinate a,c diamide + 2 L-Glutamate + 2 ADP + 2 Orthophosphate (R05815, EC 6.3.5.11). Catalysed by cobyrinic acid a,c-diamide synthase: V6B39_10105.
- trans-Anhydromevalonate 5-phosphate <=> Isopentenyl phosphate. trans-Anhydromevalonate 5-phosphate <=> Isopentenyl phosphate + CO2 (R12895, EC 4.1.1.126). Catalysed by flavin prenyltransferase: ubiX.
- Phosphoenolpyruvate <=> Pyruvate. ATP + Pyruvate <=> ADP + Phosphoenolpyruvate (R00200, EC 2.7.1.40). Catalysed by pyruvate kinase: pyk (V6B39_20810).
- L-Lysine <=> D-Lysine (R00460, EC 5.1.1.10). Catalysed by amino-acid racemase: alr (V6B39_16775).
- D-Lysine <=> 6-Amino-2-oxohexanoate (R13034). Catalysed by D-lysine oxidase: V6B39_13530.
- Delta1-Piperideine-2-carboxylate <=> L-Pipecolate. L-Pipecolate + NADP+ <=> Delta1-Piperideine-2-carboxylate + NADPH + H+ (R02203, EC 1.5.1.21). Catalysed by delta1-piperideine-2-carboxylate reductase: V6B39_13555.
- 2-Phosphoglycolate <=> Glycolate. 2-Phosphoglycolate + H2O <=> Glycolate + Orthophosphate (R01334, EC 3.1.3.18). Catalysed by phosphoglycolate phosphatase: V6B39_06190.
- Glycolate + Oxygen <=> Glyoxylate + Hydrogen peroxide (R00475, EC 1.1.3.15). Catalysed by glycolate dehydrogenase FAD-linked subunit: glcD (V6B39_16575); glycolate dehydrogenase FAD-binding subunit: glcE (V6B39_16580); glycolate dehydrogenase iron-sulfur subunit: glcF (V6B39_16585).
- GTP <=> 2,5-Diamino-6-(5-phospho-D-ribosylamino)pyrimidin-4(3H)-one. GTP + 4 H2O <=> Formate + 2,5-Diamino-6-(5-phospho-D-ribosylamino)pyrimidin-4(3H)-one + 2 Orthophosphate (R00425, EC 3.5.4.25). Catalysed by GTP cyclohydrolase II: ribA (V6B39_06765), ribA (V6B39_22135); 3,4-dihydroxy 2-butanone 4-phosphate synthase / GTP cyclohydrolase II: ribBA (V6B39_06745).
- 2,5-Diamino-6-(5-phospho-D-ribosylamino)pyrimidin-4(3H)-one <=> 5-Amino-6-(5'-phosphoribosylamino)uracil. 2,5-Diamino-6-(5-phospho-D-ribosylamino)pyrimidin-4(3H)-one + H2O <=> 5-Amino-6-(5'-phosphoribosylamino)uracil + Ammonia (R03459, EC 3.5.4.26). Catalysed by diaminohydroxyphosphoribosylaminopyrimidine deaminase / 5-amino-6-(5-phosphoribosylamino)uracil reductase: ribD (V6B39_06735).
- 5-Amino-6-(5'-phosphoribosylamino)uracil <=> 5-Amino-6-(5'-phospho-D-ribitylamino)uracil. 5-Amino-6-(5'-phospho-D-ribitylamino)uracil + NADP+ <=> 5-Amino-6-(5'-phosphoribosylamino)uracil + NADPH + H+ (R03458, EC 1.1.1.193). Catalysed by diaminohydroxyphosphoribosylaminopyrimidine deaminase / 5-amino-6-(5-phosphoribosylamino)uracil reductase: ribD.
- D-Ribulose 5-phosphate <=> L-3,4-Dihydroxybutan-2-one 4-phosphate. D-Ribulose 5-phosphate <=> L-3,4-Dihydroxybutan-2-one 4-phosphate + Formate (R07281, EC 4.1.99.12). Catalysed by 3,4-dihydroxy 2-butanone 4-phosphate synthase / GTP cyclohydrolase II: ribBA.
- Demethylmenaquinol <=> Menaquinol. Demethylmenaquinol + S-Adenosyl-L-methionine <=> Menaquinol + S-Adenosyl-L-homocysteine (R09736, EC 2.1.1.163). Catalysed by demethylmenaquinone methyltransferase / 2-methoxy-6-polyprenyl-1,4-benzoquinol methylase: ubiE.
- D-Xylulose <=> D-Xylulose 5-phosphate. ATP + D-Xylulose <=> ADP + D-Xylulose 5-phosphate (R01639, EC 2.7.1.17). Catalysed by xylulokinase: xylB (V6B39_15190).
- 5-Carboxy-2-pentenoyl-CoA <=> (3S)-3-Hydroxyadipyl-CoA. 5-Carboxy-2-pentenoyl-CoA + H2O <=> (3S)-3-Hydroxyadipyl-CoA (R06942, EC 4.2.1.17). Catalysed by enoyl-CoA hydratase: V6B39_17150; 3-hydroxyacyl-CoA dehydrogenase / enoyl-CoA hydratase / 3-hydroxybutyryl-CoA epimerase / enoyl-CoA isomerase: fadB.
- (3S)-3-Hydroxyadipyl-CoA <=> 3-Oxoadipyl-CoA. (3S)-3-Hydroxyadipyl-CoA + NAD+ <=> 3-Oxoadipyl-CoA + NADH + H+ (R06941, EC 1.1.1.35). Catalysed by 3-hydroxyacyl-CoA dehydrogenase / enoyl-CoA hydratase / 3-hydroxybutyryl-CoA epimerase / enoyl-CoA isomerase: fadB.
- Coproporphyrin III <=> Fe-coproporphyrin III. Fe-coproporphyrin III + 2 H+ <=> Coproporphyrin III + Fe2+ (R11329, EC 4.99.1.9). Catalysed by protoporphyrin/coproporphyrin ferrochelatase: hemH.
- Pyruvate <=> L-Alanine. L-Alanine + 2-Oxoglutarate <=> Pyruvate + L-Glutamate (R00258, EC 2.6.1.2). Catalysed by alanine-synthesizing transaminase: V6B39_10895.
- Benzoate <=> (1R,6S)-1,6-Dihydroxycyclohexa-2,4-diene-1-carboxylate. Benzoate + NADH + H+ + Oxygen <=> (1R,6S)-1,6-Dihydroxycyclohexa-2,4-diene-1-carboxylate + NAD+ (R05621, EC 1.14.12.10). Catalysed by benzoate/toluate 1,2-dioxygenase subunit alpha: benA (V6B39_17310); benzoate/toluate 1,2-dioxygenase subunit beta: benB (V6B39_17305).
- Toluate <=> cis-1,2-Dihydroxy-4-methylcyclohexa-3,5-diene-1-carboxylate. Toluate + Oxygen + NADH + H+ <=> cis-1,2-Dihydroxy-4-methylcyclohexa-3,5-diene-1-carboxylate + NAD+ (R05290, EC 1.14.12.-). Catalysed by benzoate/toluate 1,2-dioxygenase subunit alpha: benA; benzoate/toluate 1,2-dioxygenase subunit beta: benB.
- o-Toluate <=> 1,2-Dihydroxy-6-methylcyclohexa-3,5-dienecarboxylate. o-Toluate + Oxygen + NADH + H+ <=> 1,2-Dihydroxy-6-methylcyclohexa-3,5-dienecarboxylate + NAD+ (R05428, EC 1.14.12.-). Catalysed by benzoate/toluate 1,2-dioxygenase subunit alpha: benA; benzoate/toluate 1,2-dioxygenase subunit beta: benB.
- m-Methylbenzoate <=> 1,6-Dihydroxy-5-methylcyclohexa-2,4-dienecarboxylate. m-Methylbenzoate + NADH + Oxygen + H+ <=> 1,6-Dihydroxy-5-methylcyclohexa-2,4-dienecarboxylate + NAD+ (R05665, EC 1.14.12.-). Catalysed by benzoate/toluate 1,2-dioxygenase subunit alpha: benA; benzoate/toluate 1,2-dioxygenase subunit beta: benB.
- N-Acetyl-L-citrulline <=> L-Citrulline. N-Acetyl-L-citrulline + H2O <=> Acetate + L-Citrulline (R09107, EC 3.5.1.16). Catalysed by acetylornithine deacetylase: argE.
- Anthraniloyl-CoA <=> 2-Methylquinolin-4-ol. Anthraniloyl-CoA + 2 Malonyl-CoA <=> 2-Methylquinolin-4-ol + 3 CO2 + 3 CoA (R12049, EC 2.3.1.-). Catalysed by acyl carrier protein: V6B39_02070, acpP (V6B39_10600).
- Indoleglycerol phosphate <=> Indole. Indoleglycerol phosphate <=> Indole + D-Glyceraldehyde 3-phosphate (R02340, EC 4.2.1.20). Catalysed by tryptophan synthase alpha chain: trpA.
- 3-Methyl-2-oxobutanoic acid <=> 2-Dehydropantoate. 5,10-Methylenetetrahydrofolate + 3-Methyl-2-oxobutanoic acid + H2O <=> Tetrahydrofolate + 2-Dehydropantoate (R01226, EC 2.1.2.11). Catalysed by 3-methyl-2-oxobutanoate hydroxymethyltransferase: panB (V6B39_00155).
- Pantetheine 4'-phosphate <=> Dephospho-CoA. ATP + Pantetheine 4'-phosphate <=> Diphosphate + Dephospho-CoA (R03035, EC 2.7.7.3). Catalysed by pantetheine-phosphate adenylyltransferase: coaD (V6B39_05245).
- Acetyl phosphate <=> Acetyl-CoA. Acetyl-CoA + Orthophosphate <=> CoA + Acetyl phosphate (R00230, EC 2.3.1.8). Catalysed by phosphate acetyltransferase: pta (V6B39_22785).
- Acetate <=> Acetyl-CoA. ATP + Acetate + CoA <=> AMP + Diphosphate + Acetyl-CoA (R00235, EC 6.2.1.1). Catalysed by acetyl-CoA synthetase: V6B39_17170.
- 5,10-Methylenetetrahydrofolate <=> 5-Methyltetrahydrofolate. 5-Methyltetrahydrofolate + NAD+ <=> 5,10-Methylenetetrahydrofolate + NADH + H+ (R07168, EC 1.5.1.54). Catalysed by methylenetetrahydrofolate reductase (NADH): metF (V6B39_05755).
- 2-Dehydro-3-deoxy-D-gluconate <=> 2-Dehydro-3-deoxy-6-phospho-D-gluconate. ATP + 2-Dehydro-3-deoxy-D-gluconate <=> ADP + 2-Dehydro-3-deoxy-6-phospho-D-gluconate (R01541, EC 2.7.1.45). Catalysed by 2-dehydro-3-deoxygluconokinase: V6B39_08645.
- IMP <=> Inosine. IMP + H2O <=> Inosine + Orthophosphate (R01126, EC 3.1.3.5, 3.1.3.-). Catalysed by 5'-nucleotidase: V6B39_11465; 5'/3'-nucleotidase: surE; GMP/IMP 5'-nucleotidase: yrfG.
- AMP <=> Adenosine. AMP + H2O <=> Adenosine + Orthophosphate (R00183, EC 3.1.3.5). Catalysed by 5'-nucleotidase: V6B39_11465; 5'/3'-nucleotidase: surE.
- Hypoxanthine <=> Xanthine. Hypoxanthine + NAD+ + H2O <=> Xanthine + NADH + H+ (R01768, EC 1.17.1.4). Catalysed by xanthine dehydrogenase large subunit: xdhB.
- Thiamin monophosphate <=> Thiamine. Thiamin monophosphate + H2O <=> Thiamine + Orthophosphate (R02135, EC 3.1.3.100). Catalysed by ribosome biogenesis GTPase / thiamine phosphate phosphatase: rsgA (V6B39_01735).
- UDP-N-acetyl-alpha-D-glucosamine <=> UDP-2-acetamido-2,6-dideoxy-beta-L-arabino-hexos-4-ulose. UDP-N-acetyl-alpha-D-glucosamine <=> UDP-2-acetamido-2,6-dideoxy-beta-L-arabino-hexos-4-ulose + H2O (R09697, EC 4.2.1.115). Catalysed by UDP-N-acetylglucosamine 4,6-dehydratase: pseB (V6B39_13775).
- Orotate + 5-Phospho-alpha-D-ribose 1-diphosphate <=> Orotidine 5'-phosphate. Orotidine 5'-phosphate + Diphosphate <=> Orotate + 5-Phospho-alpha-D-ribose 1-diphosphate (R01870, EC 2.4.2.10). Catalysed by orotate phosphoribosyltransferase: pyrE (V6B39_04805).
- Orotidine 5'-phosphate <=> UMP. Orotidine 5'-phosphate <=> UMP + CO2 (R00965, EC 4.1.1.23). Catalysed by orotidine-5'-phosphate decarboxylase: pyrF (V6B39_12170).
- UDP-L-Ara4FN <=> Undecaprenyl phosphate alpha-L-Ara4FN. UDP-L-Ara4FN + di-trans,poly-cis-Undecaprenyl phosphate <=> Undecaprenyl phosphate alpha-L-Ara4FN + UDP (R07661, EC 2.4.2.53). Catalysed by undecaprenyl-phosphate 4-deoxy-4-formamido-L-arabinose transferase: arnC (V6B39_15345).
- Undecaprenyl phosphate alpha-L-Ara4FN <=> Undecaprenyl phosphate alpha-L-Ara4N. Undecaprenyl phosphate alpha-L-Ara4FN + H2O <=> Undecaprenyl phosphate alpha-L-Ara4N + Formate (R07662, EC 3.5.1.-). Catalysed by undecaprenyl phosphate-alpha-L-ara4FN deformylase: arnD (V6B39_15335).
- 7,8-Dihydroneopterin 3'-triphosphate <=> 6-Pyruvoyltetrahydropterin. 7,8-Dihydroneopterin 3'-triphosphate <=> 6-Pyruvoyltetrahydropterin + Triphosphate (R04286, EC 4.2.3.12). Catalysed by 6-pyruvoyltetrahydropterin/6-carboxytetrahydropterin synthase: queD.
- D-Mannonate <=> 2-Dehydro-3-deoxy-D-gluconate. D-Mannonate <=> 2-Dehydro-3-deoxy-D-gluconate + H2O (R05606, EC 4.2.1.8). Catalysed by mannonate dehydratase: manD (V6B39_08650).
- L-Aspartate <=> beta-Alanine. L-Aspartate <=> beta-Alanine + CO2 (R00489, EC 4.1.1.15). Catalysed by glutamate decarboxylase: V6B39_07895.

The pathway described above: Metabolic pathways - Pseudomonas bubulae
KEGG pathway pbub01100
